GCA_900637515.1 (dienerlab/2026_strain_course): pinoresinol degradation
Organism: an organism or community that the file does not name
6 reactions and 1 gene.

- H+ + NADH + Maleylacetate → NAD + 3-Oxoadipate in the cytosol. 3-oxoadipate:NAD+ oxidoreductase (EC 1.3.1.32), encoded by LR134375_1_1434.
- H+ + NADPH + Maleylacetate → NADP + 3-Oxoadipate in the cytosol. 3-oxoadipate:NADP+ oxidoreductase (EC 1.3.1.32), encoded by LR134375_1_1434.
- H2O + NAD + Vanillin → 2 H+ + NADH + Vanillate in the cytosol. vanillin:NAD oxidoreductase (EC 1.2.1.67), encoded by LR134375_1_1434.
- NAD + D-glucose-6-phosphate → H+ + NADH + 6-phospho-D-glucono-1-5-lactone in the cytosol. G6PDH1 (EC 1.2.1.67), no gene assigned.
- H2O + NAD + Protocatechualdehyde ⇌ H+ + NADH + Protocatechuate in the cytosol. Vanillin: NAD oxidoreductase (34dhbald) (EC 1.2.1.67), encoded by LR134375_1_1434.
- H+ + NADH + 5-Methylmaleylacetate → NAD + 2-Methyl-3-oxoadipate in the cytosol. maleylacetate reductase (EC 1.3.1.32), encoded by LR134375_1_1434.